KBase model GCF_000011345.1: D-Glutamine and D-glutamate metabolism
Organism: Thermosynechococcus vestitus BP-1
3 reactions and 3 genes.
The model file names no subsystems; reactions are grouped by the subsystem or pathway that their identifiers have in BiGG, VMH, KEGG or MetaCyc, so a group may be only a fragment of its pathway.

- ATP + L-Alanine + UDP-MurNAc => ADP + Phosphate + H+ + UDP-N-acetylmuramoyl-L-alanine in the cytosol. UDP-N-acetylmuramate:L-alanine ligase (ADP-forming) (EC 6.3.2.8), encoded by tll0371. KEGG R03193.
- ATP + D-Glutamate + UDP-N-acetylmuramoyl-L-alanine => ADP + Phosphate + H+ + UDP-N-acetylmuramoyl-L-alanyl-D-glutamate in the cytosol. UDP-N-acetylmuramoyl-L-alanine:D-glutamate ligase(ADP-forming) (EC 6.3.2.9), encoded by tll0073. KEGG R02783.
- L-Glutamate <=> D-Glutamate in the cytosol. glutamate racemase (EC 5.1.1.3), encoded by tlr0461. KEGG R00260.

Genes: tll0371, tll0073, tlr0461